Methane metabolism in Ligilactobacillus salivarius
Subsystem of Lactobacillus salivarius strain JCM 1042 (Tjmoutinho/Lactobacillus), a genome-scale metabolic model of Ligilactobacillus salivarius. It holds 3 reactions and 5 genes.
The model file names no subsystems; reactions are grouped by the subsystem or pathway that their identifiers have in BiGG, VMH, KEGG or MetaCyc, so a group may be only a fragment of its pathway.

1. ATP:D-fructose-6-phosphate 1-phosphotransferase, EC 2.7.1.11
   ATP + D-fructose-6-phosphate ⇌ ADP + H+ + D-fructose-1,6-bisphosphate  (cytosol)
   Genes: 1624__SBML_DOT6SBML_DOT__peg_._479 or (1624__SBML_DOT6SBML_DOT__peg_._1234 or 1624__SBML_DOT6SBML_DOT__peg_._188)

2. D-Fructose-1,6-bisphosphate 1-phosphohydrolase, EC 3.1.3.11
   H2O + D-fructose-1,6-bisphosphate → Phosphate + D-fructose-6-phosphate  (cytosol)
   Genes: 1624__SBML_DOT6SBML_DOT__peg_._1451

3. D-fructose-1,6-bisphosphate D-glyceraldehyde-3-phosphate-lyase (glycerone-phosphate-forming), EC 4.1.2.13
   D-fructose-1,6-bisphosphate ⇌ Glycerone-phosphate + Glyceraldehyde3-phosphate  (cytosol)
   Genes: 1624__SBML_DOT6SBML_DOT__peg_._83